Pseudomonas putida KT2440_GCF_000007565.2.seed (wupeng1998/PEAR): Folate biosynthesis
Organism: Pseudomonas putida KT2440
15 reactions and 14 genes.
The model file names no subsystems; reactions are grouped by the subsystem or pathway that their identifiers have in BiGG, VMH, KEGG or MetaCyc, so a group may be only a fragment of its pathway.

1. 2-amino-4-hydroxy-6-(D-erythro-1,2,3-trihydroxypropyl)-7,8-dihydropteridine glycolaldehyde-lyase (rxn02504_c0), EC 4.1.2.25
   Dihydroneopterin <-> Glycolaldehyde + 6-hydroxymethyl dihydropterin  (cytosol)
   Genes: WP_004576188.1

2. ATP:2-amino-4-hydroxy-6-hydroxymethyl-7,8-dihydropteridine 6'-pyrophosphotransferase (rxn02503_c0), EC 2.7.6.3
   ATP + 6-hydroxymethyl dihydropterin -> AMP + H+ + 2-Amino-4-hydroxy-6-hydroxymethyl-7-8-dihydropteridinediphosphate  (cytosol)
   Genes: WP_010955348.1 or WP_010951738.1

3. 2-amino-4-hydroxy-6-hydroxymethyl-7,8-dihydropteridine-diphosphate:4-aminobenzoate 2-amino-4-hydroxydihydropteridine-6-methenyltransferase (rxn02201_c0), EC 2.5.1.15
   ABEE + 2-Amino-4-hydroxy-6-hydroxymethyl-7-8-dihydropteridinediphosphate -> PPi + H+ + Dihydropteroate  (cytosol)
   Genes: WP_010955348.1 or WP_010951738.1 or WP_010955359.1

4. 2-amino-4-hydroxy-6-hydroxymethyl-7,8-dihydropteridine:4-aminobenzoate 2-amino-4-hydroxydihydropteridine-6-methenyltransferase (rxn02200_c0), EC 2.5.1.15
   ABEE + 6-hydroxymethyl dihydropterin <-> H2O + Dihydropteroate  (cytosol)
   Genes: WP_010955348.1 or WP_010951738.1 or WP_010955359.1

5. 7,8-dihydropteroate:L-glutamate ligase (ADP-forming) (rxn01603_c0), EC 6.3.2.12, 6.3.2.17
   ATP + L-Glutamate + Dihydropteroate -> ADP + Phosphate + H+ + Dihydrofolate  (cytosol)
   Genes: WP_049586623.1 and WP_049586623.1

6. 5,6,7,8-tetrahydrobiopterin:NAD+ oxidoreductase (rxn01313_c0), EC 1.5.1.34, 1.6.99.7
   NADH + H+ + Dihydrobiopterin <-> NAD + Tetrahydrobiopterin  (cytosol)
   Genes: WP_010953384.1

7. 5,6,7,8-tetrahydrobiopterin:NADP+ oxidoreductase (rxn01314_c0), EC 1.5.1.34
   NADPH + H+ + Dihydrobiopterin <-> NADP + Tetrahydrobiopterin  (cytosol)
   Genes: WP_010953384.1

8. chorismate:L-glutamine aminotransferase (rxn01257_c0), EC 2.6.1.85
   L-Glutamine + Chorismate <-> L-Glutamate + ADC  (cytosol)
   Genes: WP_003255531.1 or WP_010953294.1

9. Tetrahydrofolate:L-glutamate gamma-ligase (ADP-forming) (rxn00689_c0), EC 6.3.2.17
   ATP + L-Glutamate + Tetrahydrofolate -> ADP + Phosphate + H+ + THF-L-glutamate  (cytosol)
   Genes: WP_049586623.1

10. 4-amino-4-deoxychorismate pyruvate-lyase (rxn03841_c0), EC 4.1.3.38
   ADC -> Pyruvate + H+ + ABEE  (cytosol)
   Genes: WP_010952939.1

11. GTP 8,9-hydrolase (rxn00302_c0), EC 3.5.4.16
   H2O + GTP -> Formamidopyrimidine nucleoside triphosphate  (cytosol)
   Genes: WP_049587854.1 or WP_003252789.1 or WP_010953446.1

12. formamidopyrimidine nucleoside triphosphate amidohydrolase (rxn03419_c0), EC 3.5.4.16
   H2O + Formamidopyrimidine nucleoside triphosphate <-> Formate + H+ + 2,5-Diaminopyrimidine nucleoside triphosphate  (cytosol)
   Genes: WP_049587854.1 or WP_003252789.1 or WP_010953446.1

13. 2,5-Diaminopyrimidine nucleoside triphosphate mutase (rxn03421_c0), EC 3.5.4.16
   2,5-Diaminopyrimidine nucleoside triphosphate <-> 2,5-Diamino-6-(5'-triphosphoryl-3',4'-trihydroxy-2'-oxopentyl)- amino-4-oxopyrimidine  (cytosol)
   Genes: WP_049587854.1 or WP_003252789.1 or WP_010953446.1

14. 2-Amino-4-hydroxy-6-(erythro-1,2,3-trihydroxypropyl) dihydropteridine triphosphate hydrolase (rxn03174_c0), EC 3.5.4.16
   2,5-Diamino-6-(5'-triphosphoryl-3',4'-trihydroxy-2'-oxopentyl)- amino-4-oxopyrimidine -> H2O + 7,8-Dihydroneopterin 3'-triphosphate  (cytosol)
   Genes: WP_049587854.1 or WP_010952428.1 or WP_003252789.1 or WP_010953446.1

15. 7-aminomethyl-7-carbaguanine:NADP+ oxidoreductase (rxn07436_c0), EC 1.7.1.13
   2 NADP + Base Q <-> 2 NADPH + 3 H+ + 7-Cyano-7-deazaguanine  (cytosol)
   Genes: WP_010953147.1

Genes: WP_010955348.1, WP_010951738.1, WP_010955359.1, WP_004576188.1, WP_049587854.1, WP_010952428.1, WP_003252789.1, WP_010953446.1, WP_010953384.1, WP_010952939.1, WP_003255531.1, WP_010953294.1, WP_049586623.1, WP_010953147.1